# Cardiolipin Biosynthesis CL(i-13:0/i-14:0/i-17:0/a-17:0) (SMP0057740, PW058665)

Organism: Homo sapiens
Category: Disease

## Description
Cardiolipin (CL) is an important component of the inner mitochondrial membrane where it constitutes about 20% of the total lipid composition. It is essential for the optimal function of numerous enzymes that are involved in mitochondrial energy metabolism. (Wikipedia) Cardiolipin biosynthesis occurs mainly in the mitochondria, but there also exists an alternative synthesis route for CDP-diacylglycerol that takes place in the endoplasmic reticulum. This second route may supplement this pathway. All membrane-localized enzymes are coloured dark green in the image. First, dihydroxyacetone phosphate (or glycerone phosphate) from glycolysis is used by the cytosolic enzyme glycerol-3-phosphate dehydrogenase [NAD(+)] to synthesize sn-glycerol 3-phosphate. Second, the mitochondrial outer membrane enzyme glycerol-3-phosphate acyltransferase esterifies an acyl-group to the sn-1 position of sn-glycerol 3-phosphate to form 1-acyl-sn-glycerol 3-phosphate (lysophosphatidic acid or LPA). Third, the enzyme 1-acyl-sn-glycerol-3-phosphate acyltransferase converts LPA into phosphatidic acid (PA or 1,2-diacyl-sn-glycerol 3-phosphate) by esterifying an acyl-group to the sn-2 position of the glycerol backbone. PA is then transferred to the inner mitochondrial membrane to continue cardiolipin synthesis. Fourth, magnesium-dependent phosphatidate cytidylyltransferase catalyzes the conversion of PA into CDP-diacylglycerol. Fifth, CDP-diacylglycerol--glycerol-3-phosphate 3-phosphatidyltransferase synthesizes phosphatidylglycerophosphate (PGP). Sixth, phosphatidylglycerophosphatase and protein-tyrosine phosphatase dephosphorylates PGP to form phosphatidylglycerol (PG). Last, cardiolipin synthase catalyzes the synthesis of cardiolipin by transferring a phosphatidyl group from a second CDP-diacylglycerol to PG. It requires a divalent metal cation cofactor. Newly synthesized cardiolipins undergo remodeling, a process carried out by the enzyme tafazzin. A mutated tafazzin gene disrupts this post-synthetic remodeling and causes Barth syndrome (BTHS), an X-linked human disease (PMID: 16973164). BTHS patients seem to lack acyl specificity and consequently, many potential cardiolipin species can exist (PMID: 16226238).

## Steps
1. NADH + Dihydroxyacetone phosphate + Hydrogen Ion => NAD + Glycerol 3-phosphate; catalysed by Glycerol-3-phosphate dehydrogenase [NAD(+)], cytoplasmic (GPD1)
2. Isotridecanoyl-CoA + Glycerol 3-phosphate => Coenzyme A + LPA(i-13:0/0:0); catalysed by Glycerol-3-phosphate acyltransferase 1, mitochondrial (GPAM)
3. LPA(i-13:0/0:0) + Isotetradecanoyl-CoA => Coenzyme A + PA(i-13:0/i-14:0); catalysed by 1-acyl-sn-glycerol-3-phosphate acyltransferase epsilon (AGPAT5)
4. Cytidine triphosphate + PA(i-13:0/i-14:0) => CDP-DG(i-13:0/i-14:0) + Pyrophosphate; catalysed by Phosphatidate cytidylyltransferase 2 (CDS2); EC 2.7.7.41
5. CDP-DG(i-13:0/i-14:0) + Glycerol 3-phosphate => Cytidine monophosphate + PGP(i-13:0/i-14:0); catalysed by CDP-diacylglycerol--glycerol-3-phosphate 3-phosphatidyltransferase, mitochondrial (PGS1); EC 2.7.8.5
6. Water + PGP(i-13:0/i-14:0) => Phosphate + PG(i-13:0/i-14:0); catalysed by Phosphatidylglycerophosphatase and protein-tyrosine phosphatase 1 (PTPMT1)
7. CDP-DG(i-17:0/a-17:0) + PG(i-13:0/i-14:0) => Cytidine monophosphate + CL(i-13:0/i-14:0/i-17:0/a-17:0); catalysed by Cardiolipin synthase (CRLS1)

## Linked pathways
Glycolysis via Dihydroxyacetone phosphate

## Proteins
Phosphatidate cytidylyltransferase 2 (CDS2, O95674); Cardiolipin synthase (CRLS1, Q9UJA2); CDP-diacylglycerol--glycerol-3-phosphate 3-phosphatidyltransferase, mitochondrial (PGS1, Q32NB8); Glycerol-3-phosphate acyltransferase 1, mitochondrial (GPAM, Q9HCL2); Glycerol-3-phosphate dehydrogenase [NAD(+)], cytoplasmic (GPD1, P21695); Phosphatidylglycerophosphatase and protein-tyrosine phosphatase 1 (PTPMT1, Q8WUK0); 1-acyl-sn-glycerol-3-phosphate acyltransferase epsilon (AGPAT5, Q9NUQ2)

## Metabolites
CDP-DG(i-13:0/i-14:0); CDP-DG(i-17:0/a-17:0); CL(i-13:0/i-14:0/i-17:0/a-17:0); Coenzyme A; Cytidine monophosphate; Cytidine triphosphate; Dihydroxyacetone phosphate; Glycerol 3-phosphate; Hydrogen Ion; Isotetradecanoyl-CoA; Isotridecanoyl-CoA; LPA(i-13:0/0:0); NAD; NADH; PA(i-13:0/i-14:0); PG(i-13:0/i-14:0); PGP(i-13:0/i-14:0); Phosphate; Pyrophosphate; Water

## References
PMID 16678169, PMID 21173190, PMID 22409430, PMID 18238778, PMID 16460752, PMID 24549054, PMID 7772607, PMID 14702039, PMID 17974005